AGORA2 Staphylococcus aureus subsp aureus IS 122, a genome-scale metabolic model of Staphylococcus aureus subsp aureus IS 122: subsystems with one or two reactions

- 1-Hydroxy-2-naphthoate + 2 proton + Nicotinamide adenine dinucleotide - reduced + O2 => 1,2-Naphthalenediol + Carbon dioxide + Water + Nicotinamide adenine dinucleotide in the cytosol. Salicylate hydroxylase (EC 1.14.13.1), encoded by IS122_RS07575.
- proton + Nicotinamide adenine dinucleotide - reduced + O2 + Salicylic acid, o-Hydroxybenzoic acid => Catechol + Carbon dioxide + Water + Nicotinamide adenine dinucleotide in the cytosol. salicylate,NADH:oxygen oxidoreductase (1-hydroxylating, decarboxylating) (EC 1.14.13.1), encoded by IS122_RS07575.
Subsystem: Polycyclic aromatic hydrocarbon degradation

- 2-Hydroxymuconate <=> 4-Oxalocrotonate in the cytosol. 4-oxalocrotonate tautomerase (EC 5.3.2.6), encoded by IS122_RS14260.
Subsystem: Benzoate degradation

- Water + O-Phospho-4-hydroxy-L-threonine => 4-Hydroxy-L-threonine + hydrogenphosphate in the cytosol. 4-Hydroxy-L-threonine synthase (EC 4.2.3.1), encoded by IS122_RS11055.
- Glyceraldehyde 3-phosphate + L-glutamine + D-ribulose 5-phosphate(2-) => L-glutamate + 3 Water + proton + hydrogenphosphate + Pyridoxal 5-phosphate in the cytosol. Pyridoxine biosynthesis glutamine amidotransferase (EC 2.4.2.-), encoded by IS122_RS12765 or IS122_RS12770.
Subsystem: Vitamin B6 metabolism

- 4-nitrophenyl phosphate(2-) + Water => proton + hydrogenphosphate + 4-Hydroxynitrobenzene, p-Nitrophenol in the cytosol. 4-Nitrophenyl phosphate phosphohydrolase (EC 3.1.3.1, 3.1.3.2, 3.1.3.41), encoded by IS122_RS08905.
- Benzamide + Water => benzoate + Ammonium in the cytosol. Acylamide aminohydrolase (EC 3.5.1.4), encoded by IS122_RS08415.
Subsystem: Aminobenzoate degradation

- formaldehyde + D-ribulose 5-phosphate(2-) <=> D-arabino-6-Phospho-hex-3-ulose in the cytosol. D-arabino-3-Hexulose 6-phosphate formaldehyde-lyase (EC 4.1.2.43), encoded by IS122_RS09505.
- D-arabino-6-Phospho-hex-3-ulose <=> D-Fructose 6-phosphate in the cytosol. 6-phospho-3-hexuloisomerase (EC 5.3.1.27), encoded by IS122_RS09500.
Subsystem: Methane metabolism

- 4 proton [cytosol] + 0.5 O2 [cytosol] + Ubiquinol-8 [cytosol] => Water [cytosol] + 4 proton [extracellular space] + Ubiquinone-8 [cytosol]. Cytochrome Cbb3 oxidase (Ubiquinol) (EC 1.10.3.10), encoded by 904783.3.1689_10.peg or 904783.3.1690_9.peg or 904783.3.1691_11.peg or 904783.3.1692_12.peg.
- Water + Diphosphate => proton + 2 hydrogenphosphate in the cytosol. Inorganic Diphosphatase (EC 3.6.1.1), encoded by IS122_RS07535.
Subsystem: Oxidative phosphorylation

- L-Glutamyl-tRNA(Glu) + proton + Nicotinamide adenine dinucleotide phosphate - reduced => L-Glutamate 1-semialdehyde + Nicotinamide adenine dinucleotide phosphate + tRNA (Glu) in the cytosol. glutamyl-tRNA reductase (EC 1.2.1.70), encoded by IS122_RS06060.
- ATP + L-glutamate + tRNA (Glu) => AMP + L-Glutamyl-tRNA(Glu) + Diphosphate in the cytosol. Glutamyl-tRNA synthetase (EC 6.1.1.17), encoded by IS122_RS12725.
Subsystem: tRNA Charging

- Carbon dioxide + Water <=> proton + Bicarbonate in the cytosol. Carboxylic Acid Dissociation (EC 4.2.1.1), no gene assigned.
Subsystem: Miscellaneous

- Water + selenomethionine <=> 2-Oxobutanoate + Methaneselenol + Ammonium in the cytosol. Cystathionine Gamma-Lyase (EC 4.4.1.1), encoded by 904783.3.329.peg.
Subsystem: Selenoamino acid metabolism

- Water + Isochorismate => 2,3-Dihydro-2,3-dihydroxybenzoate + Pyruvate in the cytosol. isochorismatase (EC 3.3.2.1), encoded by IS122_RS07060.
Subsystem: Biosynthesis of siderophore group nonribosomal peptides

- Nicotinamide adenine dinucleotide - reduced + 2 Nitric oxide + 2 O2 => proton + Nicotinamide adenine dinucleotide + 2 Nitrate in the cytosol. nitric oxide dioxygenase (EC 1.14.12.17), encoded by 904783.3.1388_88.peg.
- Nicotinamide adenine dinucleotide phosphate - reduced + 2 Nitric oxide + 2 O2 => proton + Nicotinamide adenine dinucleotide phosphate + 2 Nitrate in the cytosol. nitric oxide dioxygenase (EC 1.14.12.17), encoded by 904783.3.1388_88.peg.
Subsystem: Nitrogen metabolism

- ATP + Lipoate <=> lipoyl-AMP(1-) + Diphosphate in the cytosol. RE1944 (EC 2.3.1.65), encoded by IS122_RS11715 or IS122_RS12335.
Subsystem: Lipoate metabolism

- 5 proton + 3 Nicotinamide adenine dinucleotide phosphate - reduced + Sulfite => 3 Water + Hydrogen sulfide + 3 Nicotinamide adenine dinucleotide phosphate in the cytosol. sulfite reductase (NADPH2) (EC 1.8.1.2), encoded by 904783.3.916_15.peg.
- proton + Nicotinamide adenine dinucleotide phosphate - reduced + Oxidized thioredoxin <=> Nicotinamide adenine dinucleotide phosphate + Reduced thioredoxin in the cytosol. Thioredoxin reductase (EC 1.8.1.9), encoded by IS122_RS10825 or IS122_RS17400 or IS122_RS05430.
Subsystem: Sulfur metabolism

- Water + Peptide-L-methionine + Oxidized thioredoxin <=> Peptide-L-methionine (R)-S-oxide + Reduced thioredoxin in the cytosol. Peptide-methionine thioredoxin-disulfide S-oxidoreductase, encoded by IS122_RS08845.
Subsystem: Others